Transport, Inner Membrane in an organism or community that the file does not name
Subsystem of EhepatopenaeiTH1 (maureencarey/paradigm), a genome-scale metabolic model of an organism or community that the file does not name. It holds 41 reactions and 7 genes.
The model file names no subsystems; reactions are grouped by the subsystem or pathway that their identifiers have in BiGG, VMH, KEGG or MetaCyc, so a group may be only a fragment of its pathway.

- ATP [cytoplasm] + H2O [cytoplasm] + Phosphatidylglycerophosphate (ditetradecanoyl, n-C14:0) [cytoplasm] -> ADP [cytoplasm] + H+ [cytoplasm] + Phosphatidylglycerophosphate (ditetradecanoyl, n-C14:0) [extracellular] + Phosphate [cytoplasm]. Phosphatidylglycerophosphate transport via ABC system (n-C14:0, periplasm), encoded by EHP00_396-t39_1-p1 or EHP00_56-t39_1-p1 or EHP00_942-t39_1-p1. MetaNetX MNXR102551.
- ATP [cytoplasm] + H2O [cytoplasm] + Phosphatidylethanolamine (ditetradecanoyl, n-C14:0) [cytoplasm] -> ADP [cytoplasm] + H+ [cytoplasm] + Phosphatidylethanolamine (ditetradecanoyl, n-C14:0) [extracellular] + Phosphate [cytoplasm]. Phosphatidylethanolamine transport via ABC system (n-C14:0, periplasm), encoded by EHP00_396-t39_1-p1 or EHP00_56-t39_1-p1 or EHP00_942-t39_1-p1. MetaNetX MNXR102442.
- 1,4-alpha-D-glucan [extracellular] + ATP [cytoplasm] + H2O [cytoplasm] -> 1,4-alpha-D-glucan [cytoplasm] + ADP [cytoplasm] + H+ [cytoplasm] + Phosphate [cytoplasm]. 1,4-alpha-D-glucan transport via ABC system (periplasm), encoded by EHP00_1771-t39_1-p1 or EHP00_1989-t39_1-p1 or EHP00_2035-t39_1-p1. MetaNetX MNXR94693.
- ATP [cytoplasm] + H2O [cytoplasm] + Phosphatidylethanolamine (dihexadecanoyl, n-C16:0) [cytoplasm] -> ADP [cytoplasm] + H+ [cytoplasm] + Phosphatidylethanolamine (dihexadecanoyl, n-C16:0) [extracellular] + Phosphate [cytoplasm]. Phosphatidylethanolamine transport via ABC system (n-C16:0, periplasm), encoded by EHP00_396-t39_1-p1 or EHP00_56-t39_1-p1 or EHP00_942-t39_1-p1. MetaNetX MNXR102444.
- ATP [cytoplasm] + H2O [cytoplasm] + Phosphatidylserine (ditetradecanoyl, n-C14:0) [cytoplasm] -> ADP [cytoplasm] + H+ [cytoplasm] + Phosphate [cytoplasm] + Phosphatidylserine (ditetradecanoyl, n-C14:0) [extracellular]. Phosphatidylserine transport via ABC system (n-C14:0, periplasm), encoded by EHP00_396-t39_1-p1. MetaNetX MNXR103219.
- ATP [cytoplasm] + Chromate [extracellular] + H2O [cytoplasm] -> ADP [cytoplasm] + Chromate [cytoplasm] + H+ [cytoplasm] + Phosphate [cytoplasm]. Chromate transport via ABC system (periplasm), encoded by EHP00_1989-t39_1-p1. MetaNetX MNXR96912.
- ATP [cytoplasm] + H2O [cytoplasm] + Phosphatidylserine (dioctadecanoyl, n-C18:0) [cytoplasm] -> ADP [cytoplasm] + H+ [cytoplasm] + Phosphate [cytoplasm] + Phosphatidylserine (dioctadecanoyl, n-C18:0) [extracellular]. Phosphatidylserine transport via ABC system (n-C18:0, periplasm), encoded by EHP00_396-t39_1-p1. MetaNetX MNXR103223.
- ATP [cytoplasm] + H2O [cytoplasm] + 1,2-dihexadec-9-enoyl-sn-glycerol 3-phosphate [cytoplasm] -> ADP [cytoplasm] + H+ [cytoplasm] + 1,2-dihexadec-9-enoyl-sn-glycerol 3-phosphate [extracellular] + Phosphate [cytoplasm]. Phosphatidate transport via ABC system (n-C16:1, periplasm), encoded by EHP00_396-t39_1-p1 or EHP00_56-t39_1-p1 or EHP00_942-t39_1-p1. MetaNetX MNXR102308.
- ATP [cytoplasm] + H2O [cytoplasm] + Phosphatidylglycerol (dihexadecanoyl, n-C16:0) [cytoplasm] -> ADP [cytoplasm] + H+ [cytoplasm] + Phosphatidylglycerol (dihexadecanoyl, n-C16:0) [extracellular] + Phosphate [cytoplasm]. Phosphatidylglycerol transport via ABC system (n-C16:0, periplasm), encoded by EHP00_396-t39_1-p1 or EHP00_56-t39_1-p1 or EHP00_942-t39_1-p1. MetaNetX MNXR102519.
- ATP [cytoplasm] + H2O [cytoplasm] + Phosphatidylethanolamine (dihexadec-9enoyl, n-C16:1) [cytoplasm] -> ADP [cytoplasm] + H+ [cytoplasm] + Phosphatidylethanolamine (dihexadec-9enoyl, n-C16:1) [extracellular] + Phosphate [cytoplasm]. Phosphatidylethanolamine transport via ABC system (n-C16:1, periplasm), encoded by EHP00_396-t39_1-p1 or EHP00_56-t39_1-p1 or EHP00_942-t39_1-p1. MetaNetX MNXR102445.
- ATP [cytoplasm] + H2O [cytoplasm] + Phosphatidylglycerophosphate (didodecanoyl, n-C12:0) [cytoplasm] -> ADP [cytoplasm] + H+ [cytoplasm] + Phosphatidylglycerophosphate (didodecanoyl, n-C12:0) [extracellular] + Phosphate [cytoplasm]. Phosphatidylglycerophosphate transport via ABC system (n-C12:0, periplasm), encoded by EHP00_396-t39_1-p1 or EHP00_56-t39_1-p1 or EHP00_942-t39_1-p1. MetaNetX MNXR102550.
- ATP [cytoplasm] + H2O [cytoplasm] + Phosphatidylglycerol (didodecanoyl, n-C12:0) [cytoplasm] -> ADP [cytoplasm] + H+ [cytoplasm] + Phosphatidylglycerol (didodecanoyl, n-C12:0) [extracellular] + Phosphate [cytoplasm]. Phosphatidylglycerol transport via ABC system (n-C12:0, periplasm), encoded by EHP00_396-t39_1-p1 or EHP00_56-t39_1-p1 or EHP00_942-t39_1-p1. MetaNetX MNXR102516.
- ATP [cytoplasm] + H2O [cytoplasm] + Phosphatidylglycerophosphate (ditetradec-7-enoyl, n-C14:1) [cytoplasm] -> ADP [cytoplasm] + H+ [cytoplasm] + Phosphatidylglycerophosphate (ditetradec-7-enoyl, n-C14:1) [extracellular] + Phosphate [cytoplasm]. Phosphatidylglycerophosphate transport via ABC system (n-C14:1, periplasm), encoded by EHP00_396-t39_1-p1 or EHP00_56-t39_1-p1 or EHP00_942-t39_1-p1. MetaNetX MNXR102552.
- ATP [cytoplasm] + H2O [cytoplasm] + Phosphatidylglycerol (ditetradecanoyl, n-C14:0) [cytoplasm] -> ADP [cytoplasm] + H+ [cytoplasm] + Phosphatidylglycerol (ditetradecanoyl, n-C14:0) [extracellular] + Phosphate [cytoplasm]. Phosphatidylglycerol transport via ABC system (n-C14:0, periplasm), encoded by EHP00_396-t39_1-p1 or EHP00_56-t39_1-p1 or EHP00_942-t39_1-p1. MetaNetX MNXR102517.
- ATP [cytoplasm] + H2O [cytoplasm] + Sulfite [extracellular] -> ADP [cytoplasm] + H+ [cytoplasm] + Phosphate [cytoplasm] + Sulfite [cytoplasm]. Sulfite transport via ABC system (periplasm), encoded by EHP00_1989-t39_1-p1. MetaNetX MNXR104458.
- ATP [cytoplasm] + H2O [cytoplasm] + Phosphatidylglycerol (dioctadec-11-enoyl, n-C18:1) [cytoplasm] -> ADP [cytoplasm] + H+ [cytoplasm] + Phosphatidylglycerol (dioctadec-11-enoyl, n-C18:1) [extracellular] + Phosphate [cytoplasm]. Phosphatidylglycerol transport via ABC system (n-C18:1, periplasm), encoded by EHP00_396-t39_1-p1 or EHP00_56-t39_1-p1 or EHP00_942-t39_1-p1. MetaNetX MNXR102524.
- ATP [cytoplasm] + H2O [cytoplasm] + Phosphatidylethanolamine (ditetradec-7-enoyl, n-C14:1) [cytoplasm] -> ADP [cytoplasm] + H+ [cytoplasm] + Phosphatidylethanolamine (ditetradec-7-enoyl, n-C14:1) [extracellular] + Phosphate [cytoplasm]. Phosphatidylethanolamine transport via ABC system (n-C14:1, periplasm), encoded by EHP00_396-t39_1-p1 or EHP00_56-t39_1-p1 or EHP00_942-t39_1-p1. MetaNetX MNXR102443.
- ATP [cytoplasm] + H2O [cytoplasm] + Phosphatidylglycerol (dihexadec-9-enoyl, n-C16:1) [cytoplasm] -> ADP [cytoplasm] + H+ [cytoplasm] + Phosphatidylglycerol (dihexadec-9-enoyl, n-C16:1) [extracellular] + Phosphate [cytoplasm]. Phosphatidylglycerol transport via ABC system (n-C16:1, periplasm), encoded by EHP00_396-t39_1-p1 or EHP00_56-t39_1-p1 or EHP00_942-t39_1-p1. MetaNetX MNXR102520.
- ATP [cytoplasm] + H2O [cytoplasm] + Phosphatidylglycerophosphate (dihexadec-9-enoyl, n-C16:1) [cytoplasm] -> ADP [cytoplasm] + H+ [cytoplasm] + Phosphatidylglycerophosphate (dihexadec-9-enoyl, n-C16:1) [extracellular] + Phosphate [cytoplasm]. Phosphatidylglycerophosphate transport via ABC system (n-C16:1, periplasm), encoded by EHP00_396-t39_1-p1 or EHP00_56-t39_1-p1 or EHP00_942-t39_1-p1. MetaNetX MNXR102554.
- ATP [cytoplasm] + H2O [cytoplasm] + Phosphatidylglycerophosphate (dihexadecanoyl, n-C16:0) [cytoplasm] -> ADP [cytoplasm] + H+ [cytoplasm] + Phosphatidylglycerophosphate (dihexadecanoyl, n-C16:0) [extracellular] + Phosphate [cytoplasm]. Phosphatidylglycerophosphate transport via ABC system (n-C16:0, periplasm), encoded by EHP00_396-t39_1-p1 or EHP00_56-t39_1-p1 or EHP00_942-t39_1-p1. MetaNetX MNXR102553.
- ATP [cytoplasm] + H2O [cytoplasm] + Phosphatidylglycerophosphate (dioctadecanoyl, n-C18:0) [cytoplasm] -> ADP [cytoplasm] + H+ [cytoplasm] + Phosphatidylglycerophosphate (dioctadecanoyl, n-C18:0) [extracellular] + Phosphate [cytoplasm]. Phosphatidylglycerophosphate transport via ABC system (n-C18:0, periplasm), encoded by EHP00_396-t39_1-p1 or EHP00_56-t39_1-p1 or EHP00_942-t39_1-p1. MetaNetX MNXR102555.
- ATP [cytoplasm] + H2O [cytoplasm] + 1,2-didodecanoyl-sn-glycerol 3-phosphate [cytoplasm] -> ADP [cytoplasm] + H+ [cytoplasm] + 1,2-didodecanoyl-sn-glycerol 3-phosphate [extracellular] + Phosphate [cytoplasm]. Phosphatidate transport via ABC system (n-C12:0, periplasm), encoded by EHP00_396-t39_1-p1 or EHP00_56-t39_1-p1 or EHP00_942-t39_1-p1. MetaNetX MNXR102304.
- ATP [cytoplasm] + H2O [cytoplasm] + Phosphatidylglycerophosphate (dioctadec-11-enoyl, n-C18:1) [cytoplasm] -> ADP [cytoplasm] + H+ [cytoplasm] + Phosphatidylglycerophosphate (dioctadec-11-enoyl, n-C18:1) [extracellular] + Phosphate [cytoplasm]. Phosphatidylglycerophosphate transport via ABC system (n-C18:1, periplasm), encoded by EHP00_396-t39_1-p1 or EHP00_56-t39_1-p1 or EHP00_942-t39_1-p1. MetaNetX MNXR102558.
- ATP [cytoplasm] + H2O [cytoplasm] + KDO(2)-lipid IV(A) [cytoplasm] -> ADP [cytoplasm] + H+ [cytoplasm] + KDO(2)-lipid IV(A) [extracellular] + Phosphate [cytoplasm]. KDO(2)-lipid IV A transport via ABC system (periplasm), encoded by EHP00_396-t39_1-p1 or EHP00_56-t39_1-p1 or EHP00_942-t39_1-p1. Rhea 35250, 35248; MetaNetX MNXR100899.
- ATP [cytoplasm] + H2O [cytoplasm] + 1,2-dioctadecanoyl-sn-glycerol 3-phosphate [cytoplasm] -> ADP [cytoplasm] + H+ [cytoplasm] + 1,2-dioctadecanoyl-sn-glycerol 3-phosphate [extracellular] + Phosphate [cytoplasm]. Phosphatidate transport via ABC system (n-C18:0, periplasm), encoded by EHP00_396-t39_1-p1 or EHP00_56-t39_1-p1 or EHP00_942-t39_1-p1. MetaNetX MNXR102309.
- ATP [cytoplasm] + H2O [cytoplasm] + 1,2-dioctadec-11-enoyl-sn-glycerol 3-phosphate [cytoplasm] -> ADP [cytoplasm] + H+ [cytoplasm] + 1,2-dioctadec-11-enoyl-sn-glycerol 3-phosphate [extracellular] + Phosphate [cytoplasm]. Phosphatidate transport via ABC system (n-C18:1, periplasm), encoded by EHP00_396-t39_1-p1 or EHP00_56-t39_1-p1 or EHP00_942-t39_1-p1. MetaNetX MNXR102310.
- ATP [cytoplasm] + H2O [cytoplasm] + Phosphatidylserine (dioctadec-11-enoyl, n-C18:1) [cytoplasm] -> ADP [cytoplasm] + H+ [cytoplasm] + Phosphate [cytoplasm] + Phosphatidylserine (dioctadec-11-enoyl, n-C18:1) [extracellular]. Phosphatidylserine transport via ABC system (n-C18:1, periplasm), encoded by EHP00_396-t39_1-p1. MetaNetX MNXR103224.
- ATP [cytoplasm] + H2O [cytoplasm] + 1,2-ditetradec-7-enoyl-sn-glycerol 3-phosphate [cytoplasm] -> ADP [cytoplasm] + H+ [cytoplasm] + 1,2-ditetradec-7-enoyl-sn-glycerol 3-phosphate [extracellular] + Phosphate [cytoplasm]. Phosphatidate transport via ABC system (n-C14:1, periplasm), encoded by EHP00_396-t39_1-p1 or EHP00_56-t39_1-p1 or EHP00_942-t39_1-p1. MetaNetX MNXR102306.
- ATP [cytoplasm] + H2O [cytoplasm] + Phosphatidylserine (didodecanoyl, n-C12:0) [cytoplasm] -> ADP [cytoplasm] + H+ [cytoplasm] + Phosphate [cytoplasm] + Phosphatidylserine (didodecanoyl, n-C12:0) [extracellular]. Phosphatidylserine transport via ABC system (n-C12:0, periplasm), encoded by EHP00_396-t39_1-p1. MetaNetX MNXR103218.
- ATP [cytoplasm] + H2O [cytoplasm] + Phosphatidylethanolamine (didodecanoyl, n-C12:0) [cytoplasm] -> ADP [cytoplasm] + H+ [cytoplasm] + Phosphatidylethanolamine (didodecanoyl, n-C12:0) [extracellular] + Phosphate [cytoplasm]. Phosphatidylethanolamine transport via ABC system (n-C12:0, periplasm), encoded by EHP00_396-t39_1-p1 or EHP00_56-t39_1-p1 or EHP00_942-t39_1-p1. MetaNetX MNXR102441.
- ATP [cytoplasm] + H2O [cytoplasm] + Phosphatidylethanolamine (dioctadecanoyl, n-C18:0) [cytoplasm] -> ADP [cytoplasm] + H+ [cytoplasm] + Phosphatidylethanolamine (dioctadecanoyl, n-C18:0) [extracellular] + Phosphate [cytoplasm]. Phosphatidylethanolamine transport via ABC system (n-C18:0, periplasm), encoded by EHP00_396-t39_1-p1 or EHP00_56-t39_1-p1 or EHP00_942-t39_1-p1. MetaNetX MNXR102450.
- ATP [cytoplasm] + H2O [cytoplasm] + Phosphatidylserine (dihexadecanoyl, n-C16:0) [cytoplasm] -> ADP [cytoplasm] + H+ [cytoplasm] + Phosphate [cytoplasm] + Phosphatidylserine (dihexadecanoyl, n-C16:0) [extracellular]. Phosphatidylserine transport via ABC system (n-C16:0, periplasm), encoded by EHP00_396-t39_1-p1. MetaNetX MNXR103221.
- ATP [cytoplasm] + H2O [cytoplasm] + Phosphatidylethanolamine (dioctadec-11-enoyl, n-C18:1) [cytoplasm] -> ADP [cytoplasm] + H+ [cytoplasm] + Phosphatidylethanolamine (dioctadec-11-enoyl, n-C18:1) [extracellular] + Phosphate [cytoplasm]. Phosphatidylethanolamine transport via ABC system (n-C18:1, periplasm), encoded by EHP00_396-t39_1-p1 or EHP00_56-t39_1-p1 or EHP00_942-t39_1-p1. MetaNetX MNXR102459.
- ATP [cytoplasm] + H2O [cytoplasm] + 1,2-ditetradecanoyl-sn-glycerol 3-phosphate [cytoplasm] -> ADP [cytoplasm] + H+ [cytoplasm] + 1,2-ditetradecanoyl-sn-glycerol 3-phosphate [extracellular] + Phosphate [cytoplasm]. Phosphatidate transport via ABC system (n-C14:0, periplasm), encoded by EHP00_396-t39_1-p1 or EHP00_56-t39_1-p1 or EHP00_942-t39_1-p1. MetaNetX MNXR102305.
- ATP [cytoplasm] + H2O [cytoplasm] + 1,2-dihexadecanoyl-sn-glycerol 3-phosphate [cytoplasm] -> ADP [cytoplasm] + H+ [cytoplasm] + 1,2-dihexadecanoyl-sn-glycerol 3-phosphate [extracellular] + Phosphate [cytoplasm]. Phosphatidate transport via ABC system (n-C16:0, periplasm), encoded by EHP00_396-t39_1-p1 or EHP00_56-t39_1-p1 or EHP00_942-t39_1-p1. MetaNetX MNXR102307.
- ATP [cytoplasm] + Enterochelin [cytoplasm] + H2O [cytoplasm] -> ADP [cytoplasm] + Enterochelin [extracellular] + H+ [cytoplasm] + Phosphate [cytoplasm]. Enterochelin transport2 via ABC system periplasm, encoded by EHP00_1095-t39_1-p1. MetaNetX MNXR99542.
- ATP [cytoplasm] + H2O [cytoplasm] + Phosphatidylglycerol (ditetradec-7-enoyl, n-C14:1) [cytoplasm] -> ADP [cytoplasm] + H+ [cytoplasm] + Phosphatidylglycerol (ditetradec-7-enoyl, n-C14:1) [extracellular] + Phosphate [cytoplasm]. Phosphatidylglycerol transport via ABC system (n-C14:1, periplasm), encoded by EHP00_396-t39_1-p1 or EHP00_56-t39_1-p1 or EHP00_942-t39_1-p1. MetaNetX MNXR102518.
- ATP [cytoplasm] + H2O [cytoplasm] + Phosphatidylserine (ditetradec-7-enoyl, n-C14:1) [cytoplasm] -> ADP [cytoplasm] + H+ [cytoplasm] + Phosphate [cytoplasm] + Phosphatidylserine (ditetradec-7-enoyl, n-C14:1) [extracellular]. Phosphatidylserine transport via ABC system (n-C14:1, periplasm), encoded by EHP00_396-t39_1-p1. MetaNetX MNXR103220.
- ATP [cytoplasm] + H2O [cytoplasm] + Phosphatidylglycerol (dioctadecanoyl, n-C18:0) [cytoplasm] -> ADP [cytoplasm] + H+ [cytoplasm] + Phosphatidylglycerol (dioctadecanoyl, n-C18:0) [extracellular] + Phosphate [cytoplasm]. Phosphatidylglycerol transport via ABC system (n-C18:0, periplasm), encoded by EHP00_396-t39_1-p1 or EHP00_56-t39_1-p1 or EHP00_942-t39_1-p1. MetaNetX MNXR102521.
- ATP [cytoplasm] + H2O [cytoplasm] + Phosphatidylserine (dihexadec-9-enoyl, n-C16:1) [cytoplasm] -> ADP [cytoplasm] + H+ [cytoplasm] + Phosphate [cytoplasm] + Phosphatidylserine (dihexadec-9-enoyl, n-C16:1) [extracellular]. Phosphatidylserine transport via ABC system (n-C16:1, periplasm), encoded by EHP00_396-t39_1-p1. MetaNetX MNXR103222.
- ATP [cytoplasm] + H2O [cytoplasm] + Salmochelin-S4 [cytoplasm] -> ADP [cytoplasm] + H+ [cytoplasm] + Phosphate [cytoplasm] + Salmochelin-S4 [extracellular]. Salmochelin S4 transport via ABC system periplasm, encoded by EHP00_1095-t39_1-p1. MetaNetX MNXR104260.

Genes: EHP00_396-t39_1-p1, EHP00_56-t39_1-p1, EHP00_942-t39_1-p1, EHP00_1771-t39_1-p1, EHP00_1989-t39_1-p1, EHP00_2035-t39_1-p1, EHP00_1095-t39_1-p1